Arginine and proline metabolism in an organism or community that the file does not name
Subsystem of GCF_020709285.1 (pascalaldo/bigg_models_data), a genome-scale metabolic model of an organism or community that the file does not name. It holds 20 reactions and 17 genes.
The model file names no subsystems; reactions are grouped by the subsystem or pathway that their identifiers have in BiGG, VMH, KEGG or MetaCyc, so a group may be only a fragment of its pathway.

1. Acetylornithine deacetylase, EC 3.5.1.14, 3.5.1.16
   N2-Acetyl-L-ornithine + H2O => Acetate + Ornithine  (cytosol)
   Genes: CLOINNGCF_020709285_14790

2. Ornithine carbamoyltransferase, EC 2.1.3.3
   Carbamoyl phosphate + Ornithine <=> L-Citrulline + H+ + Phosphate  (cytosol)
   Genes: CLOINNGCF_020709285_21570

3. Argininosuccinate synthase, EC 6.3.4.5
   L-Aspartate + ATP + L-Citrulline => AMP + N(omega)-(L-Arginino)succinate + H+ + Diphosphate  (cytosol)
   Genes: CLOINNGCF_020709285_21540

4. Argininosuccinate lyase, EC 4.3.2.1
   N(omega)-(L-Arginino)succinate <=> L-Arginine + Fumarate  (cytosol)
   Genes: CLOINNGCF_020709285_21545

5. Acetylornithine transaminase, EC 2.6.1.11
   N2-Acetyl-L-ornithine + 2-Oxoglutarate <=> N-Acetyl-L-glutamate 5-semialdehyde + L-Glutamate  (cytosol)
   Genes: CLOINNGCF_020709285_21565

6. N-acetyl-g-glutamyl-phosphate reductase, EC 1.2.1.38
   N-Acetyl-L-glutamate 5-semialdehyde + NADP+ + Phosphate <=> N-Acetyl-L-glutamyl 5-phosphate + H+ + NADPH  (cytosol)
   Genes: CLOINNGCF_020709285_21550

7. N-acetylglutamate synthase, EC 2.3.1.1
   Acetyl-CoA + L-Glutamate => N-Acetyl-L-glutamate + CoA + H+  (cytosol)
   Genes: CLOINNGCF_020709285_21555

8. Acetylglutamate kinase, EC 2.7.2.8
   N-Acetyl-L-glutamate + ATP => N-Acetyl-L-glutamyl 5-phosphate + ADP  (cytosol)
   Genes: CLOINNGCF_020709285_21560

9. Glutamate 5-kinase, EC 2.7.2.11
   ATP + L-Glutamate => ADP + L-Glutamate 5-phosphate  (cytosol)
   Genes: CLOINNGCF_020709285_08890

10. Glutamate-5-semialdehyde dehydrogenase, EC 1.2.1.41
   L-Glutamate 5-phosphate + H+ + NADPH => L-Glutamate 5-semialdehyde + NADP+ + Phosphate  (cytosol)
   Genes: CLOINNGCF_020709285_08895

11. L-glutamate 5-semialdehyde dehydratase (spontaneous)
   L-Glutamate 5-semialdehyde => 1-Pyrroline-5-carboxylate + H2O + H+  (cytosol)
   Genes: none (spontaneous)

12. Pyrroline-5-carboxylate reductase, EC 1.5.1.2
   1-Pyrroline-5-carboxylate + 2 H+ + NADPH => NADP+ + L-Proline  (cytosol)
   Genes: CLOINNGCF_020709285_06795 or CLOINNGCF_020709285_08850

13. Pyrroline-5-carboxylate reductase(nadh), EC 1.5.1.2, 1.5.99.8
   1-Pyrroline-5-carboxylate + 2 H+ + NADH => NAD+ + L-Proline  (cytosol)
   Genes: CLOINNGCF_020709285_06795 or CLOINNGCF_020709285_08850

14. Agmatinase, EC 3.5.3.11
   Agmatine + H2O => Putrescine + Urea  (cytosol)

15. Putrescine Transaminase, EC 2.6.1.29, 2.6.1.82
   2-Oxoglutarate + Putrescine => 4-Aminobutanal + L-Glutamate  (cytosol)

16. Aminobutyraldehyde dehydrogenase, EC 1.2.1.-, 1.2.1.19, 1.2.1.3
   4-Aminobutanal + H2O + NAD+ => 4-Aminobutanoate + 2 H+ + NADH  (cytosol)
   Genes: CLOINNGCF_020709285_06265

17. Aminopeptidase (pro-gly)
   H2O + L-Prolinylglycine => Glycine + L-Proline  (cytosol)
   Genes: CLOINNGCF_020709285_09325

18. Carbamoyl-phosphate synthase (glutamine-hydrolysing), EC 6.3.5.5
   2 ATP + L-Glutamine + H2O + Bicarbonate => 2 ADP + Carbamoyl phosphate + L-Glutamate + 2 H+ + Phosphate  (cytosol)
   Genes: CLOINNGCF_020709285_21535 or (CLOINNGCF_020709285_21235 and CLOINNGCF_020709285_21240)

19. L hydroxyproline reductase  NADP, EC 1.5.1.12, 1.5.1.2
   L 1 Pyrroline 3 hydroxy 5 carboxylate + 2 H+ + NADPH <=> Trans 4 Hydroxy L proline + NADP+  (cytosol)
   Genes: CLOINNGCF_020709285_06795

20. Trans-4-Hydroxy-L-proline:NAD+ 5-oxidoreductase Arginine and proline metabolism EC:1.5.1.2, EC 1.5.1.12
   Trans 4 Hydroxy L proline + NAD+ <=> L 1 Pyrroline 3 hydroxy 5 carboxylate + 2 H+ + NADH  (cytosol)
   Genes: CLOINNGCF_020709285_06795